AGORA2 Staphylococcus aureus M0066: Terpenoid backbone biosynthesis
Organism: Staphylococcus aureus M0066
8 reactions and 5 genes.

1. 1-deoxy-D-xylulose 5-phosphate synthase, EC 4.1.3.37
   Glyceraldehyde 3-phosphate + H+ + Pyruvate => CO2 + 1-deoxy-D-xylulose 5-phosphate  (cytosol)

2. geranylgeranyltranstransferase, EC 2.5.1.81
   2-trans,6-trans,10-trans-geranylgeranyl diphosphate(3-) + Isopentenyl diphosphate => all-trans-Pentaprenyl diphosphate + Diphosphate  (cytosol)
   Genes: SWM_RS14155 or SWM_RS14165

3. trans-pentaprenyltranstransferase, EC 2.5.1.90
   Isopentenyl diphosphate + all-trans-Pentaprenyl diphosphate => all-trans-Hexaprenyl diphosphate + Diphosphate  (cytosol)
   Genes: SWM_RS14155 or SWM_RS14165

4. trans-hexaprenyltranstransferase, EC 2.5.1.30
   all-trans-Hexaprenyl diphosphate + Isopentenyl diphosphate => all-trans-Heptaprenyl diphosphate + Diphosphate  (cytosol)
   Genes: SWM_RS14165 and SWM_RS14155

5. all-trans-Heptaprenyltransferase, EC 2.5.1.90
   all-trans-Heptaprenyl diphosphate + Isopentenyl diphosphate => all-trans-Octaprenyl diphosphate + Diphosphate  (cytosol)

6. 2-C-methyl-D-erythritol 4-phosphate cytidylyltransferase, EC 2.7.7.60
   2-C-methyl-D-erythritol 4-phosphate + CTP + H+ => 4-(cytidine 5-diphospho)-2-C-methyl-D-erythritol + Diphosphate  (cytosol)
   Genes: SWM_RS07975 or SWM_RS07995

7. 4-(cytidine 5-diphospho)-2-C-methyl-D-erythritol kinase, EC 2.7.1.148
   4-(cytidine 5-diphospho)-2-C-methyl-D-erythritol + ATP => 2-phospho-4-(cytidine 5-diphospho)-2-C-methyl-D-erythritol + ADP + H+  (cytosol)
   Genes: SWM_RS09060

8. prenyl transferase, EC 2.5.1.30
   Farnesyl diphosphate + 4 Isopentenyl diphosphate => all-trans-Heptaprenyl diphosphate + 4 Diphosphate  (cytosol)

Genes: SWM_RS09060, SWM_RS14155, SWM_RS14165, SWM_RS07975, SWM_RS07995